One subsystem of Skeletal Muscle ['T1(81446)'] (ACabbia/tissueModels-distance), a genome-scale metabolic model of an organism or community that the file does not name: 4 reactions and 9 genes.
The model file names no subsystems; reactions are grouped by the subsystem or pathway that their identifiers have in BiGG, VMH, KEGG or MetaCyc, so a group may be only a fragment of its pathway.

1. Glycolate oxidase, peroxisome, EC 1.1.3.15
   glycolate + dioxygen → glyoxylate + hydrogen peroxide  (peroxisome)
   Genes: HGNC:4809 or HGNC:4810

2. hydroxypyruvate decarboxylase, EC 4.1.1.40
   H+ + 3-hydroxypyruvate → CO2 + glycolaldehyde  (cytoplasm)

3. glyoxylate oxidase
   glyoxylate + H2O + NAD(1-) → 2 H+ + NADH(2-) + oxalate(2-)  (cytoplasm)
   Genes: HGNC:19708 or HGNC:21481 or HGNC:28335 or HGNC:30866 or (HGNC:6535 and HGNC:6541) or HGNC:6535 or HGNC:6541 or HGNC:6544

4. hydroxypyruvate reductase (NADH)
   H+ + 3-hydroxypyruvate + NADH(2-) → glycerate + NAD(1-)  (cytoplasm)
   Genes: HGNC:19708 or HGNC:21481 or HGNC:28335 or (HGNC:6535 and HGNC:6541) or HGNC:6535 or HGNC:6541 or HGNC:6544

Genes: HGNC:19708, HGNC:21481, HGNC:28335, HGNC:30866, HGNC:6535, HGNC:6541, HGNC:6544, HGNC:4809, HGNC:4810

Subsystem: Glyoxylate and dicarboxylate metabolism